C_ramosum (cdanielmachado/carveme_paper): Lysine biosynthesis
Organism: an organism or community that the file does not name
3 reactions and 2 genes.
The model file names no subsystems; reactions are grouped by the subsystem or pathway that their identifiers have in BiGG, VMH, KEGG or MetaCyc, so a group may be only a fragment of its pathway.

1. L-2,3,4,5-tetrahydrodipicolinate N2-acetyltransferase, EC 2.3.1.89
   Acetyl-CoA + H2O + 2,3,4,5-Tetrahydrodipicolinate → CoA + N-Acetyl-L-2-amino-6-oxopimelate  (cytosol)
   Genes: EDS19145_1

2. E N-acetyl-L,L-diaminopimelate aminotransferase, EC 2.6.1.-
   L-Glutamate + N-Acetyl-L-2-amino-6-oxopimelate ⇌ 2-Oxoglutarate + N6-Acetyl-LL-2,6-diaminoheptanedioate  (cytosol)
   Genes: EDS19147_1

3. N-acetyl-L,L-diaminopimelate deacetylase, EC 3.5.1.47
   H2O + N6-Acetyl-LL-2,6-diaminoheptanedioate ⇌ LL-2,6-Diaminoheptanedioate + Acetate  (cytosol)

Genes: EDS19147_1, EDS19145_1